Generated by homology with MetaCyc database (JunGeng/Microbiota-D3): genome-scale metabolic model of Eubacterium limosum
File Eubacterium_limosum_Metacyc.xml in the GitHub repository JunGeng/Microbiota-D3.
This file was generated using the exportModel function in RAVEN Toolbox 2.0 and OutputSBML in libSBML

The model has 810 reactions, 1081 metabolites and 969 genes. Metabolites by compartment: system 1081.

Subsystems (reactions, genes):
- Reactions with no subsystem: 262, 396
- tRNA charging: 17, 17
- cob(II)yrinate a,c-diamide biosynthesis I (early cobalt insertion): 14, 11
- glycolysis III (from glucose): 11, 13
- Bifidobacterium shunt: 11, 15
- glycolysis I (from glucose 6-phosphate): 10, 12
- heterolactic fermentation: 10, 13
- flavin biosynthesis I (bacteria and plants): 9, 7
- glycolysis II (from fructose 6-phosphate): 9, 11
- glycolysis IV (plant cytosol): 9, 11
- L-histidine biosynthesis: 8, 7
- gluconeogenesis III: 8, 10
- UDP-N-acetylmuramoyl-pentapeptide biosynthesis II (lysine-containing): 8, 8
- formaldehyde assimilation III (dihydroxyacetone cycle): 8, 12
- gluconeogenesis I: 8, 10
- mixed acid fermentation: 8, 9
- formaldehyde assimilation II (assimilatory RuMP Cycle): 8, 9
- gluconeogenesis II (Methanobacterium thermoautotrophicum): 8, 18
- palmitate biosynthesis I (animals and fungi): 8, 3
- palmitate biosynthesis II (bacteria and plants): 8, 3
- folate transformations II: 7, 9
- flavin biosynthesis III (fungi): 7, 6
- purine nucleobases degradation II (anaerobic): 7, 19
- anhydromuropeptides recycling I: 7, 6
- superpathway of glucose and xylose degradation: 7, 8
- reductive acetyl coenzyme A pathway I (homoacetogenic bacteria): 7, 15
- Calvin-Benson-Bassham cycle: 7, 11
- Rubisco shunt: 7, 9
- L-tryptophan biosynthesis: 6, 10
- methylerythritol phosphate pathway I: 6, 8
- folate transformations I: 6, 9
- UDP-N-acetylmuramoyl-pentapeptide biosynthesis I (meso-diaminopimelate containing): 6, 6
- partial TCA cycle (obligate autotrophs): 6, 5
- glycerol degradation to butanol: 6, 8
- glycolysis V (Pyrococcus): 6, 9
- pyruvate fermentation to butanol I: 6, 19
- L-lysine biosynthesis I: 6, 8
- L-lysine biosynthesis II: 6, 8
- L-lysine biosynthesis VI: 6, 8
- 3-hydroxypropanoate/4-hydroxybutanate cycle: 6, 8
- pyruvate fermentation to butanoate: 6, 18
- pyruvate fermentation to hexanol (engineered): 6, 12
- UDP-N-acetyl-D-glucosamine biosynthesis I: 5, 4
- inosine-5'-phosphate biosynthesis II: 5, 5
- formaldehyde assimilation I (serine pathway): 5, 8
- N10-formyl-tetrahydrofolate biosynthesis: 5, 8
- Entner-Doudoroff pathway I: 5, 5
- L-citrulline biosynthesis: 5, 5
- L-glutamate degradation V (via hydroxyglutarate): 5, 9
- methylaspartate cycle: 5, 4
- type I lipoteichoic acid biosynthesis (S. aureus): 5, 4
- TCA cycle V (2-oxoglutarate:ferredoxin oxidoreductase): 5, 7
- TCA cycle VIII (helicobacter): 5, 7
- reductive TCA cycle I: 5, 13
- reductive TCA cycle II: 5, 13
- L-arginine biosynthesis IV (archaebacteria): 5, 7
- flavin biosynthesis II (archaea): 5, 6
- molybdenum cofactor biosynthesis: 5, 7
- thiazole biosynthesis I (facultative anaerobic bacteria): 5, 6
- methylerythritol phosphate pathway II: 5, 7
- UMP biosynthesis III: 5, 7
- L-lysine biosynthesis III: 5, 7
- ethylene biosynthesis V (engineered): 5, 4
- chorismate biosynthesis from 3-dehydroquinate: 5, 5
- bile acids degradation: 5, 3
- L-arginine biosynthesis II (acetyl cycle): 5, 7
- 1-butanol autotrophic biosynthesis (engineered): 5, 5
- UDP-N-acetyl-D-glucosamine biosynthesis II: 4, 4
- inosine-5'-phosphate biosynthesis I: 4, 4
- guanosine ribonucleotides de novo biosynthesis: 4, 4
- L-methionine biosynthesis IV (archaea): 4, 5
- toxoflavin biosynthesis: 4, 3
- tetrapyrrole biosynthesis I (from glutamate): 4, 4
- L-proline biosynthesis III: 4, 4
- 4-aminobutanoate degradation V: 4, 8
- ppGpp biosynthesis: 4, 2
- 1,3-propanediol biosynthesis (engineered): 4, 4
- UDP-N-acetyl-D-galactosamine biosynthesis II: 4, 4
- glycogen degradation I: 4, 4
- sucrose biosynthesis II: 4, 4
- Entner-Doudoroff pathway II (non-phosphorylative): 4, 12
- sucrose biosynthesis I (from photosynthesis): 4, 4
- TCA cycle I (prokaryotic): 4, 3
- TCA cycle II (plants and fungi): 4, 3
- TCA cycle III (animals): 4, 3
- TCA cycle IV (2-oxoglutarate decarboxylase): 4, 3
- TCA cycle VII (acetate-producers): 4, 3
- incomplete reductive TCA cycle: 4, 13
- L-isoleucine biosynthesis I (from threonine): 4, 6
- detoxification of reactive carbonyls in chloroplasts: 4, 1
- pyrimidine deoxyribonucleotides de novo biosynthesis III: 4, 3
- dTDP-3-acetamido-3,6-dideoxy-alpha-D-glucose biosynthesis: 4, 4
- dTDP-4-O-demethyl-beta-L-noviose biosynthesis: 4, 4
- dTDP-alpha-D-mycaminose biosynthesis: 4, 4
- siroheme biosynthesis: 4, 1
- L-isoleucine biosynthesis II: 4, 5
- UMP biosynthesis I: 4, 5
- UMP biosynthesis II: 4, 5
- coenzyme A biosynthesis I (prokaryotic): 4, 3
- UDP-N-acetylmuramoyl-pentapeptide biosynthesis III (meso-diaminopimelate containing): 4, 4
- L-arginine biosynthesis I (via L-ornithine): 4, 6
- L-arginine biosynthesis III (via N-acetyl-L-citrulline): 4, 6
- L-proline biosynthesis II (from arginine): 4, 4
- anaerobic energy metabolism (invertebrates, cytosol): 4, 4
- L-lysine fermentation to acetate and butanoate: 4, 9
- gallate degradation III (anaerobic): 4, 10
- (S)-propane-1,2-diol degradation: 4, 7
- photosynthetic 3-hydroxybutanoate biosynthesis (engineered): 4, 4
- pentose phosphate pathway (non-oxidative branch): 4, 6
- teichuronic acid biosynthesis (B. subtilis 168): 4, 10
- thiamine formation from pyrithiamine and oxythiamine (yeast): 4, 2
- thiamine salvage IV (yeast): 4, 2
- pyruvate fermentation to propanoate II (acrylate pathway): 3, 2
- NAD de novo biosynthesis I (from aspartate): 3, 3
- nicotine biosynthesis: 3, 3
- superpathway of nicotine biosynthesis: 3, 3
- inosine-5'-phosphate biosynthesis III: 3, 4
- L-methionine biosynthesis I: 3, 4
- 5-aminoimidazole ribonucleotide biosynthesis I: 3, 4
- 5-aminoimidazole ribonucleotide biosynthesis II: 3, 4
- superpathway of 5-aminoimidazole ribonucleotide biosynthesis: 3, 4
- L-Ndelta-acetylornithine biosynthesis: 3, 3
- L-ornithine biosynthesis II: 3, 3
- L-proline biosynthesis I: 3, 3
- L-alanine degradation II (to D-lactate): 3, 3
- 2-acetamido-4-amino-2,4,6-trideoxy-alpha-D-galactosyl-diphospho-ditrans,octacis-undecaprenol biosynthesis: 3, 3
- sucrose degradation II (sucrose synthase): 3, 3
- starch biosynthesis: 3, 3
- formate assimilation into 5,10-methylenetetrahydrofolate: 3, 3
- ethanolamine utilization: 3, 6
- tRNA-uridine 2-thiolation (bacteria): 3, 4
- thiazole biosynthesis II (aerobic bacteria): 3, 5
- pyrimidine deoxyribonucleotides de novo biosynthesis I: 3, 2
- superpathway of pyrimidine deoxyribonucleotides de novo biosynthesis (E. coli): 3, 2
- pyrimidine deoxyribonucleotide phosphorylation: 3, 2
- pyrimidine deoxyribonucleotides de novo biosynthesis IV: 3, 2
- dTDP-D-forosamine biosynthesis: 3, 3
- dTDP-L-daunosamine biosynthesis: 3, 3
- dTDP-L-rhamnose biosynthesis: 3, 3
- dTDP-N-acetylthomosamine biosynthesis: 3, 3
- superpathway of fermentation (Chlamydomonas reinhardtii): 3, 5
- factor 430 biosynthesis: 3, 1
- L-isoleucine biosynthesis III: 3, 4
- L-isoleucine biosynthesis IV: 3, 4
- UDP-N-acetyl-beta-L-fucosamine biosynthesis: 3, 2
- UDP-N-acetyl-beta-L-quinovosamine biosynthesis: 3, 3
- coenzyme A biosynthesis II (eukaryotic): 3, 3
- UTP and CTP de novo biosynthesis: 3, 3
- adenosylcobinamide-GDP biosynthesis from cobyrinate a,c-diamide: 3, 3
- L-glutamine biosynthesis III: 3, 2
- glyoxylate cycle: 3, 2
- salinosporamide A biosynthesis: 3, 3
- CDP-diacylglycerol biosynthesis III: 3, 3
- urea cycle: 3, 3
- adenosine ribonucleotides de novo biosynthesis: 3, 3
- 4,4'-diapolycopenedioate biosynthesis: 3, 1
- staphyloxanthin biosynthesis: 3, 1
- C4 photosynthetic carbon assimilation cycle, PEPCK type: 3, 3
- L-cysteine biosynthesis VI (from L-methionine): 3, 3
- crotonate fermentation (to acetate and cyclohexane carboxylate): 3, 4
- glutaryl-CoA degradation: 3, 4
- pyruvate fermentation to butanol II (engineered): 3, 4
- methanogenesis from acetate: 3, 5
- pyruvate fermentation to acetate II: 3, 5
- UDP-N,N'-diacetylbacillosamine biosynthesis: 3, 6
- (5Z)-dodecenoate biosynthesis I: 3, 3
- (5Z)-dodecenoate biosynthesis II: 3, 3
- L-pyrrolysine biosynthesis: 3, 3
- peptidoglycan biosynthesis II (staphylococci): 3, 5
- succinate fermentation to butanoate: 3, 7
- Entner-Doudoroff pathway III (semi-phosphorylative): 3, 3
- protein SAMPylation and SAMP-mediated thiolation: 3, 1
- biotin-carboxyl carrier protein assembly: 3, 4
- fatty acid biosynthesis initiation I: 3, 4
- oleate biosynthesis IV (anaerobic): 3, 1
- pentose phosphate pathway (partial): 3, 5
- L-lysine biosynthesis V: 3, 3
- coenzyme B biosynthesis: 3, 1
- GDP-mannose biosynthesis: 3, 2
- L-cysteine biosynthesis IX (Trichomonas vaginalis): 3, 3
- cytidine-5'-diphosphate-glycerol biosynthesis: 3, 3
- queuosine biosynthesis: 3, 3
- type IV lipoteichoic acid biosynthesis (S. pneumoniae): 3, 4
- galactitol degradation: 3, 8
- L-threitol degradation: 3, 3
- erythritol degradation I: 3, 4
- formaldehyde oxidation I: 3, 2
- L-ornithine degradation II (Stickland reaction): 3, 3
- 5,6-dimethylbenzimidazole biosynthesis II (anaerobic): 3, 4
- CMP-legionaminate biosynthesis I: 2, 2
- UDP-N-acetyl-D-galactosamine biosynthesis III: 2, 2
- autoinducer AI-2 degradation: 2, 4
- adenine salvage: 2, 2
- L-methionine biosynthesis II (plants): 2, 3
- L-threonine biosynthesis: 2, 2
- L-homocysteine biosynthesis: 2, 2
- 1,2-propanediol biosynthesis from lactate (engineered): 2, 1
- tRNA-uridine 2-thiolation (yeast mitochondria): 2, 3
- L-ascorbate degradation II (bacterial, aerobic): 2, 4
- purine deoxyribonucleosides salvage: 2, 2
- folate polyglutamylation: 2, 4
- glycine betaine degradation I: 2, 5
- glycolate and glyoxylate degradation I: 2, 3
- glycerol degradation V: 2, 5
- UDP-yelosamine biosynthesis: 2, 2
- GDP-glucose biosynthesis: 2, 2
- glucose and glucose-1-phosphate degradation: 2, 2
- sucrose degradation III (sucrose invertase): 2, 2
- trehalose degradation V: 2, 2
- UDP-alpha-D-glucose biosynthesis I: 2, 2
- stachyose degradation: 2, 2
- glucosylglycerol biosynthesis: 2, 2
- glycogen biosynthesis I (from ADP-D-Glucose): 2, 2
- D-galactarate degradation I: 2, 4
- D-glucarate degradation I: 2, 4
- anhydromuropeptides recycling II: 2, 2
- anaerobic energy metabolism (invertebrates, mitochondrial): 2, 2
- felinine and 3-methyl-3-sulfanylbutan-1-ol biosynthesis: 2, 3
- L-threonine degradation I: 2, 4
- L-arabinose degradation I: 2, 3
- carbon tetrachloride degradation II: 2, 6
- flavin biosynthesis IV (mammalian): 2, 2
- polymyxin resistance: 2, 2
- pyrimidine deoxyribonucleotides de novo biosynthesis II: 2, 2
- pyrimidine deoxyribonucleotides biosynthesis from CTP: 2, 1
- dTDP-3-acetamido-alpha-D-fucose biosynthesis: 2, 2
- dTDP-6-deoxy-alpha-D-allose biosynthesis: 2, 2
- dTDP-D-beta-fucofuranose biosynthesis: 2, 2
- dTDP-D-desosamine biosynthesis: 2, 2
- dTDP-D-olivose, dTDP-D-oliose and dTDP-D-mycarose biosynthesis: 2, 2
- dTDP-D-ravidosamine and dTDP-4-acetyl-D-ravidosamine biosynthesis: 2, 2
- dTDP-L-megosamine biosynthesis: 2, 2
- dTDP-L-mycarose biosynthesis: 2, 2
- dTDP-L-olivose biosynthesis: 2, 2
- dTDP-N-acetylviosamine biosynthesis: 2, 2
- dTDP-beta-L-4-epi-vancosamine biosynthesis: 2, 2
- dTDP-beta-L-digitoxose biosynthesis: 2, 2
- vancomycin resistance I: 2, 2
- nicotinate degradation III: 2, 3
- CMP-pseudaminate biosynthesis: 2, 2
- UDP-N-acetyl-alpha-D-quinovosamine biosynthesis: 2, 2
- 3-chlorocatechol degradation I (ortho): 2, 1
- xylitol degradation: 2, 5
- bile acid biosynthesis, neutral pathway: 2, 1
- adenosylcobinamide-GDP salvage from cobinamide I: 2, 1
- adenosylcobinamideGDP salvage from cobinamide II: 2, 2
- superpathway of adenosylcobalamin salvage from cobinamide I: 2, 1
- superpathway of adenosylcobalamin salvage from cobinamide II: 2, 2
- L-phenylalanine biosynthesis I: 2, 1
- glycocholate metabolism (bacteria): 2, 2
- L-citrulline degradation: 2, 3
- CMP phosphorylation: 2, 2
- CDP-diacylglycerol biosynthesis II: 2, 2
- cardiolipin biosynthesis I: 2, 2
- 3-dehydroquinate biosynthesis II (archaea): 2, 3
- L-homoserine biosynthesis: 2, 3
- ectoine biosynthesis: 2, 3
- grixazone biosynthesis: 2, 3
- norspermidine biosynthesis: 2, 3
- spermidine biosynthesis II: 2, 3
- L-glutamate degradation II: 2, 2
- nitric oxide biosynthesis II (mammals): 2, 2
- superpathway of dTDP-glucose-derived O-antigen building blocks biosynthesis: 2, 2
- poly(glycerol phosphate) wall teichoic acid biosynthesis: 2, 2
- C4 photosynthetic carbon assimilation cycle, NAD-ME type: 2, 2
- S-adenosyl-L-methionine cycle I: 2, 2
- autoinducer AI-2 biosynthesis I: 2, 2
- autoinducer AI-2 biosynthesis II (Vibrio): 2, 2
- protein O-glycosylation (Neisseria): 2, 6
- (R)- and (S)-3-hydroxybutanoate biosynthesis (engineered): 2, 2
- 2-methylpropene degradation: 2, 2
- acetyl-CoA fermentation to butanoate II: 2, 5
- isopropanol biosynthesis (engineered): 2, 9
- methyl tert-butyl ether degradation: 2, 2
- pyruvate fermentation to acetone: 2, 9
- L-valine biosynthesis: 2, 3
- pyruvate fermentation to (R)-acetoin II: 2, 3
- pyruvate fermentation to (S)-acetoin: 2, 3
- pyruvate fermentation to isobutanol (engineered): 2, 3
- acetate and ATP formation from acetyl-CoA I: 2, 4
- acetylene degradation: 2, 4
- purine nucleobases degradation I (anaerobic): 2, 4
- pyruvate fermentation to acetate IV: 2, 4
- 2-oxoisovalerate decarboxylation to isobutanoyl-CoA: 2, 3
- S-methyl-5-thio-alpha-D-ribose 1-phosphate degradation I: 2, 2
- vancomycin resistance II: 2, 2
- S-methyl-5'-thioadenosine degradation I: 2, 4
- di-trans,poly-cis-undecaprenyl phosphate biosynthesis: 2, 3
- peptidoglycan biosynthesis IV (Enterococcus faecium): 2, 3
- aminopropanol phosphate biosynthesis I: 2, 2
- methanogenesis from trimethylamine: 2, 18
- 2,4-dinitrotoluene degradation: 2, 1
- pyruvate decarboxylation to acetyl CoA: 2, 3
- 3-hydroxypropanoate cycle: 2, 3
- glyoxylate assimilation: 2, 3
- cob(II)yrinate a,c-diamide biosynthesis II (late cobalt incorporation): 2, 1
- lipoate salvage I: 2, 1
- octanoyl-[acyl-carrier protein] biosynthesis (mitochondria, yeast): 2, 3
- thiosulfate oxidation III (multienzyme complex): 2, 1
- L-selenocysteine biosynthesis I (bacteria): 2, 2
- L-selenocysteine biosynthesis II (archaea and eukaryotes): 2, 2
- L-ascorbate biosynthesis I (L-galactose pathway): 2, 1
- 2-aminoethylphosphonate degradation I: 2, 2
- glutaminyl-tRNAgln biosynthesis via transamidation: 2, 3
- nickel cofactor biosynthesis: 2, 2
- UDP-N-acetyl-alpha-D-galactosaminuronate biosynthesis: 2, 2
- L-phenylalanine degradation IV (mammalian, via side chain): 2, 4
- poly(3-O-beta-D-glucopyranosyl-N-acetylgalactosamine 1-phosphate) wall teichoic acid biosynthesis: 2, 2
- poly(ribitol phosphate) wall teichoic acid biosynthesis I (B. subtilis): 2, 2
- poly(ribitol phosphate) wall teichoic acid biosynthesis II (S. aureus): 2, 2
- L-lyxose degradation: 2, 4
- carbon tetrachloride degradation I: 2, 2
- UDP-N-acetyl-alpha-D-mannosaminouronate biosynthesis: 2, 2
- D-galactose degradation I (Leloir pathway): 2, 2
- D-galactose degradation V (Leloir pathway): 2, 2
- pentose phosphate pathway (oxidative branch) II: 2, 1
- L-arginine degradation VI (arginase 2 pathway): 2, 2
- 4-amino-2-methyl-5-diphosphomethylpyrimidine biosynthesis (yeast): 2, 3
- hydroxymethylpyrimidine salvage: 2, 1
- L-serine biosynthesis I: 2, 2
- iso-bile acids biosynthesis II: 2, 1
- thiamine salvage II: 2, 2
- chitin biosynthesis: 2, 2
- sucrose degradation IV (sucrose phosphorylase): 2, 2
- 1,5-anhydrofructose degradation: 2, 2
- D-sorbitol biosynthesis I: 2, 2
- formaldehyde oxidation VII (THF pathway): 2, 2
- mannitol biosynthesis: 2, 2
- L-lactaldehyde degradation (anaerobic): 1, 1
- ursodeoxycholate biosynthesis (bacteria): 1, 1
- L-tryptophan degradation IV (via indole-3-lactate): 1, 1
- L-tryptophan degradation XIII (Stickland reaction): 1, 1
- adenosine nucleotides degradation I: 1, 1
- inosine 5'-phosphate degradation: 1, 1
- adenine and adenosine salvage III: 1, 1
- bacimethrin and bacimethrin pyrophosphate biosynthesis: 1, 1
- L-serine biosynthesis II: 1, 1
- [2Fe-2S] iron-sulfur cluster biosynthesis: 1, 2
- 4-hydroxybenzoate biosynthesis I (eukaryotes): 1, 1
- L-tyrosine degradation V (Stickland reaction): 1, 1
- L-methionine biosynthesis III: 1, 1
- L-methionine salvage from L-homocysteine: 1, 1
- tetrahydromethanopterin biosynthesis: 1, 1
- tetrahydrofolate biosynthesis: 1, 1
- beta-D-galactosaminyl-(1rarr3)-N-acetyl-alpha-D-galactosamine biosynthesis: 1, 1
- guanine and guanosine salvage: 1, 1
- guanine and guanosine salvage II: 1, 1
- 6-hydroxymethyl-dihydropterin diphosphate biosynthesis III (Chlamydia): 1, 1
- 6-hydroxymethyl-dihydropterin diphosphate biosynthesis I: 1, 1
- 6-hydroxymethyl-dihydropterin diphosphate biosynthesis IV (Plasmodium): 1, 1
- drosopterin and aurodrosopterin biosynthesis: 1, 1
- erythro-tetrahydrobiopterin biosynthesis I: 1, 1
- erythro-tetrahydrobiopterin biosynthesis II: 1, 1
- preQ0 biosynthesis: 1, 1
- tetrahydromonapterin biosynthesis: 1, 1
- threo-tetrahydrobiopterin biosynthesis: 1, 1
- methylglyoxal degradation I: 1, 1
- glycine betaine degradation II (mammalian): 1, 3
- glycine biosynthesis I: 1, 3
- photorespiration: 1, 3
- chitobiose degradation: 1, 1
- glycolate and glyoxylate degradation II: 1, 1
- glycolate and glyoxylate degradation III: 1, 1
- D-xylose degradation IV: 1, 3
- L-arabinose degradation IV: 1, 3
- muropeptide degradation: 1, 1
- ethylene glycol degradation: 1, 1
- glycerol degradation I: 1, 5
- glycerol degradation II: 1, 2
- L-glutamate biosynthesis III: 1, 1
- nitrate reduction V (assimilatory): 1, 1
- nitrate reduction VI (assimilatory): 1, 1
- GABA shunt: 1, 1
- L-glutamate degradation IV: 1, 1
- L-glutamate degradation IX (via 4-aminobutanoate): 1, 1
- L-glutamine degradation I: 1, 1
- L-glutamate degradation I: 1, 1
- ethylene biosynthesis IV (engineered): 1, 1
- trehalose degradation I (low osmolarity): 1, 1
- trehalose degradation II (cytosolic): 1, 1
- trehalose degradation IV: 1, 1
- 2-O-alpha-mannosyl-D-glycerate degradation: 1, 2
- GDP-6-deoxy-D-talose biosynthesis: 1, 1
- GDP-D-perosamine biosynthesis: 1, 1
- GDP-D-rhamnose biosynthesis: 1, 1
- GDP-L-colitose biosynthesis: 1, 1
- GDP-L-fucose biosynthesis I (from GDP-D-mannose): 1, 1
- GDP-mycosamine biosynthesis: 1, 1
- L-galactonate degradation: 1, 1
- pyruvate fermentation to propanoate I: 1, 1
- superpathway of glyoxylate cycle and fatty acid degradation: 1, 1
- D-serine degradation: 1, 2
- L-cysteine degradation II: 1, 2
- L-serine degradation: 1, 2
- L-tryptophan degradation II (via pyruvate): 1, 2
- glutathione-mediated detoxification I: 1, 2
- L-cysteine biosynthesis III (from L-homocysteine): 1, 2
- L-methionine degradation II: 1, 2
- hypoglycin biosynthesis: 1, 2
- fucose degradation: 1, 1
- lactate biosynthesis (archaea): 1, 1
- methylglyoxal degradation III: 1, 1
- putrescine degradation II: 1, 2
- brassicicene C biosynthesis: 1, 1
- fusicoccin A biosynthesis: 1, 1
- geranylgeranyl diphosphate biosynthesis: 1, 1
- methyl phomopsenoate biosynthesis: 1, 1
- ophiobolin F biosynthesis: 1, 1
- paspaline biosynthesis: 1, 1
- plaunotol biosynthesis: 1, 1
- stellatic acid biosynthesis: 1, 1
- pyrimidine ribonucleosides salvage III: 1, 1
- L-alanine biosynthesis III: 1, 2
- tRNA-uridine 2-thiolation (cytoplasmic): 1, 2
- tRNA-uridine 2-thiolation (mammalian mitochondria): 1, 2
- tRNA-uridine 2-thiolation (thermophilic bacteria): 1, 2
- D-allose degradation: 1, 1
- pyridoxal 5'-phosphate biosynthesis I: 1, 2
- pyrimidine deoxyribonucleotides dephosphorylation: 1, 1
- DIBOA-glucoside biosynthesis: 1, 1
- uracil degradation I (reductive): 1, 1
- CMP-diacetamido-8-epilegionaminic acid biosynthesis: 1, 1
- superpathway of UDP-N-acetylglucosamine-derived O-antigen building blocks biosynthesis: 1, 1
- guanosine deoxyribonucleotides de novo biosynthesis I: 1, 1
- guanosine deoxyribonucleotides de novo biosynthesis II: 1, 1
- 2'-deoxy-alpha-D-ribose 1-phosphate degradation: 1, 1
- 4-chlorocatechol degradation: 1, 1
- chlorosalicylate degradation: 1, 1
- 3,4,6-trichlorocatechol degradation: 1, 1
- D-arabinose degradation I: 1, 1
- 4,5-dichlorocatechol degradation: 1, 1
- N6-L-threonylcarbamoyladenosine37-modified tRNA biosynthesis: 1, 1
- D-arabinose degradation II: 1, 3
- ribitol degradation: 1, 3
- 3-chlorocatechol degradation II (ortho): 1, 1
- UTP and CTP dephosphorylation I: 1, 1
- UTP and CTP dephosphorylation II: 1, 1
- L-phenylalanine biosynthesis II: 1, 1
- L-tyrosine biosynthesis I: 1, 1
- L-tyrosine biosynthesis II: 1, 1
- L-tyrosine biosynthesis III: 1, 1
- bacilysin biosynthesis: 1, 1
- acetoin degradation: 1, 2
- allantoin degradation IV (anaerobic): 1, 2
- guadinomine B biosynthesis: 1, 2
- CDP-diacylglycerol biosynthesis I: 1, 1
- tunicamycin biosynthesis: 1, 1
- L-arginine degradation V (arginine deiminase pathway): 1, 1
- 4-hydroxy-2(1H)-quinolone biosynthesis: 1, 5
- acridone alkaloid biosynthesis: 1, 5
- L-alanine biosynthesis I: 1, 1
- L-alanine degradation I: 1, 1
- L-alanine biosynthesis II: 1, 1
- L-alanine degradation III: 1, 1
- (aminomethyl)phosphonate degradation: 1, 1
- adenine and adenosine salvage I: 1, 1
- adenine and adenosine salvage II: 1, 1
- glyphosate degradation III: 1, 1
- L-cysteine biosynthesis I: 1, 2
- acyl carrier protein activation: 1, 1
- acyl carrier protein metabolism: 1, 1
- L-ornithine biosynthesis I: 1, 1
- methanogenesis from methanol: 1, 1
- acetoacetate degradation (to acetyl CoA): 1, 1
- ethylmalonyl-CoA pathway: 1, 1
- isoprene biosynthesis II (engineered): 1, 1
- ketogenesis: 1, 1
- ketolysis: 1, 1
- mevalonate pathway I: 1, 1
- mevalonate pathway II (archaea): 1, 1
- mevalonate pathway III (archaea): 1, 1
- polyhydroxybutanoate biosynthesis: 1, 1
- pyruvate fermentation to (R)-acetoin I: 1, 2
- glycine degradation (Stickland reaction): 1, 2
- protein N-glycosylation (bacterial): 1, 5
- UDP-N-acetyl-alpha-D-fucosamine biosynthesis: 1, 1
- S-methyl-5-thio-alpha-D-ribose 1-phosphate degradation II: 1, 1
- fatty acid elongation -- saturated: 1, 2
- nicotine degradation I (pyridine pathway): 1, 1
- D-serine metabolism: 1, 1
- toluene degradation to benzoyl-CoA (anaerobic): 1, 1
- methylamine degradation II: 1, 1
- fatty acid biosynthesis initiation II: 1, 1
- superpathway of fatty acid biosynthesis initiation (E. coli): 1, 1
- phosphopantothenate biosynthesis I: 1, 1
- crotonyl-CoA/ethylmalonyl-CoA/hydroxybutyryl-CoA cycle (engineered): 1, 1
- gondoate biosynthesis (anaerobic): 1, 1
- NADH repair: 1, 1
- androstenedione degradation: 1, 1
- stearate biosynthesis II (bacteria and plants): 1, 2
- stearate biosynthesis III (fungi): 1, 2
- L-asparagine degradation III (mammalian): 1, 1
- L-aspartate biosynthesis: 1, 1
- L-aspartate degradation I: 1, 1
- L-aspartate degradation II: 1, 1
- base-degraded thiamine salvage: 1, 1
- candicidin biosynthesis: 1, 2
- lipoate salvage II: 1, 1
- fatty acid biosynthesis (plant mitochondria): 1, 1
- mupirocin biosynthesis: 1, 1
- peptidoglycan biosynthesis V (beta-lactam resistance): 1, 1
- traumatin and (Z)-3-hexen-1-yl acetate biosynthesis: 1, 1
- L-glutamate degradation VII (to butanoate): 1, 8
- pyruvate fermentation to acetate I: 1, 8
- pyruvate fermentation to acetate III: 1, 8
- pyruvate fermentation to acetate VI: 1, 8
- pyruvate fermentation to acetate VII: 1, 8
- pyruvate fermentation to ethanol III: 1, 8
- reductive monocarboxylic acid cycle: 1, 8
- methanogenesis from dimethylamine: 1, 2
- lipoate biosynthesis and incorporation II: 1, 1
- mannosylglucosylglycerate biosynthesis I: 1, 1
- methanofuran biosynthesis: 1, 2
- thiosulfate oxidation IV (multienzyme complex): 1, 1
- thioredoxin pathway: 1, 3
- 3-dehydroquinate biosynthesis I: 1, 1
- gallate biosynthesis: 1, 1
- quinate degradation I: 1, 1
- quinate degradation II: 1, 1
- biotin biosynthesis from 8-amino-7-oxononanoate I: 1, 1
- biotin biosynthesis from 8-amino-7-oxononanoate II: 1, 1
- L-lysine biosynthesis IV: 1, 1
- 2-oxoglutarate decarboxylation to succinyl-CoA: 1, 2
- acetan biosynthesis: 1, 1
- xanthan biosynthesis: 1, 1
- juvenile hormone III biosynthesis I: 1, 2
- D-sorbitol degradation I: 1, 2
- 2-aminoethylphosphonate degradation II: 1, 1
- reductive acetyl coenzyme A pathway II (autotrophic methanogens): 1, 1
- L-cysteine biosynthesis VIII (Thermococcus kodakarensis): 1, 1
- sulfur reduction III: 1, 2
- 2-oxobutanoate degradation II: 1, 1
- glutathione-mediated detoxification II: 1, 1
- gamma-glutamyl cycle: 1, 1
- glutathione degradation (DUG pathway - yeast): 1, 1
- methanogenesis from methylamine: 1, 2
- limonene degradation III (to perillate): 1, 20
- cis-zeatin biosynthesis: 1, 1
- L-asparagine biosynthesis III (tRNA-dependent): 1, 2
- cyclopropane fatty acid (CFA) biosynthesis: 1, 1
- indole-3-acetate activation I: 1, 1
- L-valine degradation I: 1, 2
- L-homomethionine biosynthesis: 1, 1
- L-leucine degradation I: 1, 2
- fructose degradation: 1, 1
- thymine degradation: 1, 1
- pyruvate fermentation to acetate V: 1, 1
- superpathway of glycolysis, pyruvate dehydrogenase, TCA, and glyoxylate bypass: 1, 1
- arsenate detoxification II (glutaredoxin): 1, 1
- ATP biosynthesis: 1, 1
- adenosylcobalamin biosynthesis from adenosylcobinamide-GDP II: 1, 1
- adenosylcobalamin salvage from cobalamin: 1, 2
- cobalamin salvage (eukaryotic): 1, 2
- meso-butanediol biosynthesis I: 1, 1
- 5-methylbenzimidazolyl adenosylcobamide biosynthesis from adenosylcobinamide-GDP: 1, 1
- 5-methoxy-6-methylbenzimidazolyl adenosylcobamide biosynthesis from adenosylcobinamide-GDP: 1, 1
- 5-methoxybenzimidazolyl adenosylcobamide biosynthesis from adenosylcobinamide-GDP: 1, 1
- CDP-archaeol biosynthesis: 1, 2
- UDP-2,3-diacetamido-2,3-dideoxy-alpha-D-mannuronate biosynthesis: 1, 1
- phosalacine biosynthesis: 1, 1
- phosphinothricin tripeptide biosynthesis: 1, 1
- penicillin G and penicillin V biosynthesis: 1, 3
- phenylacetate degradation I (aerobic): 1, 3
- phenylacetate degradation II (anaerobic): 1, 3
- L-phenylalanine degradation VI (Stickland reaction): 1, 1
- cellulose degradation II (fungi): 1, 1
- NADH to dimethyl sulfoxide electron transfer: 1, 1
- formate to dimethyl sulfoxide electron transfer: 1, 1
- hydrogen to dimethyl sulfoxide electron transfer: 1, 1
- D-erythronate degradation I: 1, 1
- D-threonate degradation: 1, 1
- jasmonoyl-L-isoleucine inactivation: 1, 1
- L-isoleucine degradation I: 1, 2
- 1,4-dichlorobenzene degradation: 1, 1
- L-ascorbate degradation I (bacterial, anaerobic): 1, 2
- ribose phosphorylation: 1, 1
- 5,6-dimethylbenzimidazole biosynthesis I (aerobic): 1, 2
- roseoflavin biosynthesis: 1, 2
- oleandomycin activation/inactivation: 1, 3
- pyridoxal 5'-phosphate biosynthesis II: 1, 1
- dissimilatory sulfate reduction I (to hydrogen sufide)): 1, 2
- superpathway of tetrathionate reduction (Salmonella typhimurium): 1, 2
- superpathway of thiosulfate metabolism (Desulfovibrio sulfodismutans): 1, 2
- D-threitol degradation: 1, 1
- erythritol degradation II: 1, 1
- D-arabitol degradation: 1, 3
- D-xylose degradation I: 1, 3
- pyrimidine ribonucleosides salvage II: 1, 1
- pyrimidine nucleobases salvage I: 1, 1
- UDP-alpha-D-glucuronate biosynthesis (from UDP-glucose): 1, 6
- D-galactose detoxification: 1, 1
- UDP-alpha-D-galactose biosynthesis: 1, 1
- colanic acid building blocks biosynthesis: 1, 1
- mycolyl-arabinogalactan-peptidoglycan complex biosynthesis: 1, 1
- superpathway of UDP-glucose-derived O-antigen building blocks biosynthesis: 1, 1
- UDP-N-acetyl-D-galactosamine biosynthesis I: 1, 1
- L-ascorbate biosynthesis V: 1, 3
- UDP-alpha-D-galacturonate biosynthesis I (from UDP-D-glucuronate): 1, 3
- propane degradation I: 1, 1
- propane degradation II: 1, 1
- NAD biosynthesis from 2-amino-3-carboxymuconate semialdehyde: 1, 1
- sucrose degradation V (sucrose alpha-glucosidase): 1, 4
- Methanobacterium thermoautotrophicum biosynthetic metabolism: 1, 1
- 4-amino-2-methyl-5-diphosphomethylpyrimidine biosynthesis: 1, 1
- PRPP biosynthesis: 1, 1
- L-threonine degradation II: 1, 1
- L-threonine degradation III (to methylglyoxal): 1, 1
- aminopropanol phosphate biosynthesis II: 1, 1
- L-threonine degradation V: 1, 1
- fermentation to 2-methylbutanoate: 1, 1
- thiamine diphosphate biosynthesis IV (eukaryotes): 1, 1
- L-phenylalanine biosynthesis III (cytosolic, plants): 1, 1
- tetrapyrrole biosynthesis II (from glycine): 1, 1
- pyruvate fermentation to opines: 1, 1
- D-galactosamine and N-acetyl-D-galactosamine degradation: 1, 5
- N-acetyl-D-galactosamine degradation: 1, 5
- lactose and galactose degradation I: 1, 5
- glycogen biosynthesis III (from alpha-maltose 1-phosphate): 1, 1
- glycogen degradation II: 1, 1
- starch degradation III: 1, 1
- starch degradation V: 1, 1
- streptomycin biosynthesis: 1, 1
- L-arginine degradation II (AST pathway): 1, 1
- cardiolipin biosynthesis II: 1, 1
- cardiolipin biosynthesis III: 1, 1
- phosphatidylglycerol biosynthesis I (plastidic): 1, 1
- phosphatidylglycerol biosynthesis II (non-plastidic): 1, 1
- sulfoacetaldehyde degradation I: 1, 2
- sulfolactate degradation II: 1, 2
- sucrose biosynthesis III: 1, 1
- staphyloferrin A biosynthesis: 1, 1
- L-arginine degradation I (arginase pathway): 1, 1
- homocysteine and cysteine interconversion: 1, 1
- 2'-deoxymugineic acid phytosiderophore biosynthesis: 1, 1
- L-methionine degradation I (to L-homocysteine): 1, 1
- S-adenosyl-L-methionine biosynthesis: 1, 1
- S-adenosyl-L-methionine cycle II: 1, 1
- ethylene biosynthesis I (plants): 1, 1
- NAD salvage pathway II (PNC IV cycle): 1, 1
- aliphatic glucosinolate biosynthesis, side chain elongation cycle: 1, 1
- N-acetylglucosamine degradation I: 1, 1
- chitin derivatives degradation: 1, 1
- NAD phosphorylation and dephosphorylation: 1, 1
- NAD phosphorylation and transhydrogenation: 1, 1
- NAD/NADH phosphorylation and dephosphorylation: 1, 1
- NAD/NADP-NADH/NADPH cytosolic interconversion (yeast): 1, 1
- NAD/NADP-NADH/NADPH mitochondrial interconversion (yeast): 1, 1
- peptidoglycan biosynthesis I (meso-diaminopimelate containing): 1, 1
- peptidoglycan maturation (meso-diaminopimelate containing): 1, 1
- galactolipid biosynthesis II: 1, 1
- S-methyl-5'-thioadenosine degradation IV: 1, 1
- L-histidine degradation III: 1, 2
- tetrahydrofolate salvage from 5,10-methenyltetrahydrofolate: 1, 2
- 3-hydroxy-L-homotyrosine biosynthesis: 1, 1
- D-mannose degradation: 1, 1
- beta-(1,4)-mannan degradation: 1, 1
- beta-1,4-D-mannosyl-N-acetyl-D-glucosamine degradation: 1, 1
- mannitol degradation II: 1, 1
- mannitol cycle: 1, 1
- C4 photosynthetic carbon assimilation cycle, NADP-ME type: 1, 1